SRR9220391.asm1 (Gibbons-Lab/2021_microbiome_course_data): Murein Biosynthesis
Organism: an organism or community that the file does not name
15 reactions and 19 genes.
The model file names no subsystems; reactions are grouped by the subsystem or pathway that their identifiers have in BiGG, VMH, KEGG or MetaCyc, so a group may be only a fragment of its pathway.

reaction | equation | compartment | EC | gene rule | PMID
Murein polymerizing transglycosylase | 2 Undecaprenyl-diphospho-N-acetylmuramoyl-(N-acetylglucosamine)-L-ala-D-glu-meso-2,6-diaminopimeloyl-D-ala-D-ala [cytosol] → 2 H+ [cytosol] + Two linked disacharide pentapeptide murein units (uncrosslinked, middle of chain) [periplasm] + 2 Undecaprenyl diphosphate [cytosol] | several | - | k141_100_242 or k141_142_10 or k141_187_53 or k141_51_55 or (k141_100_242 and k141_15_83) or (k141_142_10 and k141_15_83) or (k141_15_83 and k141_187_53) or (k141_100_242 and k141_15_83 and k141_51_50) or (k141_142_10 and k141_15_83 and k141_51_50) or (k141_15_83 and k141_175_234 and k141_51_50) or (k141_15_83 and k141_187_53 and k141_51_50) | -
Murein crosslinking transpeptidase 1A:(A2pm->D-ala) (periplasm) | Two linked disacharide pentapeptide murein units (uncrosslinked, middle of chain) → D-Alanine + Two disacharide linked murein units, pentapeptide crosslinked tetrapeptide (A2pm->D-ala) (middle of chain) | periplasm | - | k141_106_20 or k141_142_10 or k141_187_53 or k141_51_55 or (k141_106_20 and k141_142_10 and k141_51_55) or (k141_106_20 and k141_187_53 and k141_51_55) | -
Murein D,D-carboxypeptidase (murein5px4p) (periplasm) | H2O + Two disacharide linked murein units, pentapeptide crosslinked tetrapeptide (A2pm->D-ala) (middle of chain) → D-Alanine + Two disacharide linked murein units, tetrapeptide corsslinked tetrapeptide (A2pm->D-ala) (middle of chain) | periplasm | 3.4.16.4 | k141_100_156 or k141_106_23 or k141_158_18 or k141_175_208 or k141_46_110 or k141_88_137 | -
Murein L,D-carboxypeptidase (murein5px4p) (periplasm) | H2O + Two disacharide linked murein units, pentapeptide crosslinked tetrapeptide (A2pm->D-ala) (middle of chain) → D-Alanyl-D-alanine + Two disacharide linked murein units, tripeptide crosslinked tetrapeptide (A2pm->D-ala) (middle of chain) | periplasm | 3.4.17.13 | k141_15_40 or k141_46_81 or k141_61_38 or k141_88_162 or k141_88_9 | -
Murein crosslinking transpeptidase 1B:(A2pm->A2pm) (periplasm) | Two linked disacharide pentapeptide murein units (uncrosslinked, middle of chain) → D-Alanyl-D-alanine + Two disacharide linked murein units, pentapeptide corsslinked tripeptide (A2pm->A2pm) (middle of chain) | periplasm | - | k141_106_20 or k141_142_10 or k141_187_53 or k141_61_38 or k141_88_9 | -
Murein L,D-carboxypeptidase (murein5px3p) (periplasm) | H2O + Two disacharide linked murein units, pentapeptide corsslinked tripeptide (A2pm->A2pm) (middle of chain) → D-Alanyl-D-alanine + Two disacharide linked murein units, tripeptide crosslinked tripeptide (A2pm->A2pm) (middle of chain) | periplasm | 3.4.17.13 | k141_15_40 or k141_46_81 or k141_61_38 or k141_88_162 or k141_88_9 | -
Murein D,D-carboxypeptidase (murein5p5p) (periplasm) | H2O + Two linked disacharide pentapeptide murein units (uncrosslinked, middle of chain) → D-Alanine + Two linked disacharide pentapeptide and tetrapeptide murein units (uncrosslinked, middle of chain) | periplasm | 3.4.16.4 | k141_100_156 or k141_106_23 or k141_158_18 or k141_175_208 or k141_46_110 or k141_88_137 | -
Murein D,D-carboxypeptidase (murein5p4p) (periplasm) | H2O + Two linked disacharide pentapeptide and tetrapeptide murein units (uncrosslinked, middle of chain) → D-Alanine + Two linked disacharide tetrapeptide murein units (uncrosslinked, middle of chain) | periplasm | 3.4.16.4 | k141_100_156 or k141_106_23 or k141_158_18 or k141_175_208 or k141_46_110 or k141_88_137 | -
Murein L,D-carboxypeptidase (murein4p4p) (periplasm) | H2O + Two linked disacharide tetrapeptide murein units (uncrosslinked, middle of chain) → D-Alanine + Two linked disacharide tetrapeptide and tripeptide murein units (uncrosslinked, middle of chain) | periplasm | 3.4.17.13 | k141_15_40 or k141_46_81 or k141_61_38 or k141_88_162 or k141_88_9 | -
Murein L,D-carboxypeptidase (murein4p3p) (periplasm) | H2O + Two linked disacharide tetrapeptide and tripeptide murein units (uncrosslinked, middle of chain) → D-Alanine + Two linked disacharide tripeptide murein units (uncrosslinked, middle of chain) | periplasm | 3.4.17.13 | k141_15_40 or k141_46_81 or k141_61_38 or k141_88_162 or k141_88_9 | -
Murein L,D-carboxypeptidase (murein5p5p) (periplasm) | H2O + Two linked disacharide pentapeptide murein units (uncrosslinked, middle of chain) → D-Alanyl-D-alanine + Two linked disacharide pentapeptide and tripeptide murein units (uncrosslinked, middle of chain) | periplasm | 3.4.17.13 | k141_15_40 or k141_46_81 or k141_61_38 or k141_88_162 or k141_88_9 | -
Murein D,D-carboxypeptidase (murein5p3p) (periplasm) | H2O + Two linked disacharide pentapeptide and tripeptide murein units (uncrosslinked, middle of chain) → D-Alanine + Two linked disacharide tetrapeptide and tripeptide murein units (uncrosslinked, middle of chain) | periplasm | 3.4.16.4 | k141_100_156 or k141_106_23 or k141_158_18 or k141_175_208 or k141_46_110 or k141_88_137 | -
Murein polymerizing transglycosylase 2 (three linked units) | Two linked disacharide pentapeptide murein units (uncrosslinked, middle of chain) [periplasm] + Undecaprenyl-diphospho-N-acetylmuramoyl-(N-acetylglucosamine)-L-ala-D-glu-meso-2,6-diaminopimeloyl-D-ala-D-ala [cytosol] → H+ [cytosol] + Three linked disacharide pentapeptide murein units (uncrosslinked, middle of chain) [periplasm] + Undecaprenyl diphosphate [cytosol] | several | - | k141_100_242 or k141_142_10 or k141_187_53 or (k141_100_242 and k141_15_83) or (k141_142_10 and k141_15_83) or (k141_15_83 and k141_187_53) or (k141_100_242 and k141_15_83 and k141_51_50) or (k141_142_10 and k141_15_83 and k141_51_50) or (k141_15_83 and k141_175_234 and k141_51_50) or (k141_15_83 and k141_187_53 and k141_51_50) | -
Murein crosslinking transpeptidase 1A:(A2pm->D-ala) (periplasm) | Three linked disacharide pentapeptide murein units (uncrosslinked, middle of chain) → 2 D-Alanine + Three disacharide linked murein units (pentapeptide crosslinked tetrapeptide (A2pm->D-ala) tetrapeptide corsslinked tetrapeptide (A2pm->D-ala)) (middle of chain) | periplasm | - | k141_106_20 or k141_142_10 or k141_187_53 or k141_51_55 or (k141_106_20 and k141_142_10 and k141_51_55) or (k141_106_20 and k141_187_53 and k141_51_55) | -
Murein D,D-carboxypeptidase (murein5px4px4p) (periplasm) | H2O + Three disacharide linked murein units (pentapeptide crosslinked tetrapeptide (A2pm->D-ala) tetrapeptide corsslinked tetrapeptide (A2pm->D-ala)) (middle of chain) → D-Alanine + Three disacharide linked murein units (tetrapeptide crosslinked tetrapeptide (A2pm->D-ala) & tetrapeptide corsslinked tetrapeptide (A2pm->D-ala)) (middle of chain) | periplasm | 3.4.16.4 | k141_100_156 or k141_106_23 or k141_158_18 or k141_175_208 or k141_46_110 or k141_88_137 | -

Genes: k141_106_20, k141_142_10, k141_187_53, k141_51_55, k141_61_38, k141_88_9, k141_100_156, k141_106_23, k141_158_18, k141_175_208, k141_46_110, k141_88_137, k141_15_40, k141_46_81, k141_88_162, k141_100_242, k141_15_83, k141_51_50, k141_175_234